Propanoate metabolism in Streptococcus sp. A12
Subsystem of 1759399.3 (emmamglass/Bacterial_Pathogens_GENRE_Database), a genome-scale metabolic model of Streptococcus sp. A12. It holds 4 reactions and 6 genes.
The model file names no subsystems; reactions are grouped by the subsystem or pathway that their identifiers have in BiGG, VMH, KEGG or MetaCyc, so a group may be only a fragment of its pathway.
Gene identifiers with a prefix, such as stra:ATM98_07980, appear to be sequence matches in KEGG and can belong to other species.

1. ATP:propanoate phosphotransferase, EC 2.7.2.1, 2.7.2.15
   Propionate + ATP ⇌ Propionyl phosphate + ADP  (cytosol)
   Genes: stra:ATM98_07980 or achr:C2U31_11105

2. PTAALT-RXN, EC 2.3.1.-, 2.3.1.222, 2.3.1.8
   Propionyl-CoA + Phosphate ⇌ CoA + Propionyl phosphate  (cytosol)
   Genes: stra:ATM98_02300

3. 2-Hydroxybutyrate:NAD+ oxidoreductase, EC 1.1.1.27
   2-Hydroxybutyrate + NAD ⇌ NADH + H+ + 2-Oxobutyrate  (cytosol)
   Genes: stra:ATM98_02230

4. 2-Oxobutanoate formate lyase, EC 2.3.1.-, 2.3.1.54
   CoA + 2-Oxobutyrate ⇌ Formate + Propionyl-CoA  (cytosol)
   Genes: sig:N596_08720 or stra:ATM98_05850